Clostridium sp. 7_2_43FAA (cgj-tang/MAMBO_MCMC_run): Glutamate metabolism
Organism: Clostridium sp.
5 reactions and 14 genes.
The model file names no subsystems; reactions are grouped by the subsystem or pathway that their identifiers have in BiGG, VMH, KEGG or MetaCyc, so a group may be only a fragment of its pathway.

1. glutamine synthetase, EC 6.3.1.2
   ATP + L-glutamate(1-) + Ammonium -> ADP + L-glutamine + H+ + phosphate  (cytosol)
   Genes: 457396.3.peg.1291 [g367] or 457396.3.peg.3058 [g368]

2. glutaminase, EC 3.5.1.2
   L-glutamine + H2O -> L-glutamate(1-) + Ammonium  (cytosol)
   Genes: 457396.3.peg.786 [g374]

3. glutamate dehydrogenase (NADP), EC 1.4.1.4
   L-glutamate(1-) + H2O + NADP+ <-> 2-Oxoglutarate + H+ + NADPH + Ammonium  (cytosol)
   Genes: 457396.3.peg.1958 [g373]

4. L-Glutamate:NADP+ oxidoreductase (transaminating), EC 1.4.1.13
   2 L-glutamate(1-) + NADP+ <-> 2-Oxoglutarate + L-glutamine + H+ + NADPH  (cytosol)
   Genes: (0000000.0.peg.1293 [g375] and 0000000.0.peg.1294 [g376]) or (0000000.0.peg.1293 [g375] and 0000000.0.peg.1294 [g376] and 0000000.0.peg.1558 [g377] and 0000000.0.peg.455 [g378]) or (0000000.0.peg.1293 [g375] and 0000000.0.peg.2105 [g379]) or (0000000.0.peg.1558 [g377] and 0000000.0.peg.455 [g378]) or (0000000.0.peg.2105 [g379] and 0000000.0.peg.455 [g378])

5. glutamate synthase (NADPH), EC 1.4.1.13
   2-Oxoglutarate + L-glutamine + H+ + NADPH -> 2 L-glutamate(1-) + NADP+  (cytosol)
   Genes: (457396.3.peg.1294 [g383] or 457396.3.peg.1558 [g384] or 457396.3.peg.2105 [g385]) and (457396.3.peg.455 [g386] or 457396.3.peg.1293 [g387])